One subsystem of AGORA2 Staphylococcus pseudintermedius HKU10 03, a genome-scale metabolic model of Staphylococcus pseudintermedius HKU10 03, version 2.01: 3 reactions and 7 genes.

1. CMP-N-acetylneuraminate:alpha-N-acetylneuraminyl-2,3-beta-D-galactoside alpha-2,8-N-acetylneuraminyltransferase
   CMP-N-acetyl-beta-neuraminate(2-) + alpha-N-acetylneuraminosyl-(2->3)-beta-D-galactosyl-(1->4)-beta-D-glucosylceramide(1-) <-> CMP + GD3 + H+  (cytosol)
   Genes: SPSINT_RS06160

2. CMP-N-acetylneuraminate:alpha-N-acetylneuraminyl-2,3-beta-D-galactoside alpha-2,8-N-acetylneuraminyltransferase
   alpha-N-Acetylneuraminyl-2,3-beta-D-galactosyl-R + CMP-N-acetyl-beta-neuraminate(2-) <-> alpha-N-Acetylneuraminyl-2,8-alpha-N-acetylneuraminyl-2,3-beta-D- galactosyl-R + CMP + H+  (cytosol)
   Genes: SPSINT_RS06160

3. D-Galactosyl-N-acetyl-D-galactosaminyl-(N-acetylneuraminyl)-D- galactosyl-D-glucosylceramide galactohydrolase
   ganglioside GM1 + H2O <-> N-Acetyl-D-galactosaminyl-1,4-beta-N-acetylneuraminyl-2,3-alpha-D- galactosyl-1,4-beta-D-glucosylceramide + D-Galactose  (cytosol)
   Genes: SPSINT_RS10245 or WP_015729707.1 or SPSINT_RS11925 or WP_015729571.1 or SPSINT_RS11400 or WP_014612760.1

Genes: SPSINT_RS06160, SPSINT_RS10245, WP_015729707.1, SPSINT_RS11925, WP_015729571.1, SPSINT_RS11400, WP_014612760.1

Subsystem: N-glycan degradation